Alanine, aspartate and glutamate metabolism in an organism or community that the file does not name
Subsystem of BPE_RA12 (Devlin-Moyer/macaw), a genome-scale metabolic model of an organism or community that the file does not name. It holds 11 reactions and 14 genes.

reaction | equation | compartment | EC | gene rule | PMID
R00491: aspartate racemase | L-Aspartate -> D-Aspartate | system | 5.1.1.13 | BP0053 | -
R00707: (S)-1-pyrroline-5-carboxylate:NAD+ oxidoreductase | 2 H2O + NAD+ + (S)-1-Pyrroline-5-carboxylate <-> NADH + L-Glutamate + H+ | system | 1.2.1.88 | BP0429 or BP2749 | -
R00093: L-glutamate:NAD+ oxidoreductase (transaminating) | NAD+ + 2 L-Glutamate <-> NADH + 2-Oxoglutarate + L-Glutamine + H+ | system | 1.4.1.14 | BP3753 or BP3754 | -
R00114: L-Glutamate:NADP+ oxidoreductase (transaminating) | NADP+ + 2 L-Glutamate <-> NADPH + 2-Oxoglutarate + L-Glutamine + H+ | system | 1.4.1.13 | BP3753 or BP3754 | -
R01648: 4-aminobutanoate:2-oxoglutarate aminotransferase | 2-Oxoglutarate + 4-Aminobutanoate <-> L-Glutamate + Succinate semialdehyde | system | 2.6.1.19 | BP1977 or BP2298 | -
R00578: L-aspartate:L-glutamine amido-ligase (AMP-forming) | H2O + ATP + L-Aspartate + L-Glutamine <-> Diphosphate + AMP + L-Glutamate + L-Asparagine | system | 6.3.5.4 | BP3146 | -
R00708: (S)-1-pyrroline-5-carboxylate:NADP+ oxidoreductase | 2 H2O + NADP+ + (S)-1-Pyrroline-5-carboxylate <-> NADPH + L-Glutamate + H+ | system | 1.2.1.88 | BP0429 or BP2749 | -
R00768: L-glutamine:D-fructose-6-phosphate isomerase (deaminating); | L-Glutamine + D-Fructose 6-phosphate <-> L-Glutamate + D-Glucosamine 6-phosphate | system | 2.6.1.16 | BP0666 | -
R00713: succinate-semialdehyde:NAD+ oxidoreductase | H2O + NAD+ + Succinate semialdehyde <-> NADH + Succinate + H+ | system | 1.2.1.16, 1.2.1.24 | BP0757 or BP0919 or BP1976 or BP3624 | -
R00714: succinate-semialdehyde:NADP+ oxidoreductase | H2O + NADP+ + Succinate semialdehyde <-> NADPH + Succinate + H+ | system | 1.2.1.16, 1.2.1.79 | BP0757 or BP0919 or BP1976 or BP3624 | -
R10178: 4-aminobutanoate:pyruvate aminotransferase | Pyruvate + 4-Aminobutanoate <-> L-Alanine + Succinate semialdehyde | system | 2.6.1.96 | BP2305 | -